Fatty acid biosynthesis in Lachnoclostridium sp. An131
Subsystem of 1965555.0 (lanl/friendlyNets), a genome-scale metabolic model of Lachnoclostridium sp. An131. It holds 23 reactions and 12 genes.
The model file names no subsystems; reactions are grouped by the subsystem or pathway that their identifiers have in BiGG, VMH, KEGG or MetaCyc, so a group may be only a fragment of its pathway.

reaction | equation | compartment | EC | gene rule | PMID
rxn05334_c0: (3R)-3-Hydroxybutanoyl-[acyl-carrier-protein] hydro-lyase | (R)-3-Hydroxyoctanoyl-[acyl-carrier protein] ⇌ (2E)-Octenoyl-[acp] + H2O | cytosol | 2.3.1.85, 2.3.1.86, 4.2.1.58 | WP_087163456.1 | -
rxn05329_c0: (3R)-3-Hydroxybutanoyl-[acyl-carrier-protein] hydro-lyase | (R)-3-Hydroxybutanoyl-[acyl-carrier protein] ⇌ But-2-enoyl-[acyl-carrier protein] + H2O | cytosol | 4.2.1.58 | WP_087163456.1 | -
rxn05335_c0: (3R)-3-Hydroxypalmitoyl-[acyl-carrier-protein] hydro-lyase | HMA ⇌ (2E)-Tetradecenoyl-[acp] + H2O | cytosol | 2.3.1.85, 2.3.1.86, 4.2.1.59 | WP_087163456.1 | -
rxn05336_c0: (3R)-3-Hydroxypalmitoyl-[acyl-carrier-protein]:NADP+ oxidoreductase | R-3-hydroxypalmitoyl-acyl-carrierprotein- + NADP ⇌ 3-oxohexadecanoyl-acp + NADPH | cytosol | 1.1.1.100, 2.3.1.85, 2.3.1.86 | WP_087163453.1 | -
rxn05340_c0: (3R)-3-Hydroxydodecanoyl-[acyl-carrier-protein]:NADP+ oxidoreductase | D-3-Hydroxydodecanoyl-[acp] + NADP ⇌ NADPH + 3-oxododecanoyl-acp | cytosol | 1.1.1.100, 2.3.1.85, 2.3.1.86 | WP_087163453.1 | -
rxn05338_c0: (3R)-3-Hydroxydecanoyl-[acyl-carrier-protein]:NADP+ oxidoreductase | (R)-3-Hydroxydecanoyl-[acyl-carrier protein] + NADP ⇌ 3-oxodecanoyl-acp + NADPH + H+ | cytosol | 1.1.1.100, 2.3.1.85, 2.3.1.86 | WP_087163453.1 | -
rxn05337_c0: (3R)-3-Hydroxyhexanoyl-[acyl-carrier-protein]:NADP+ oxidoreductase | D-3-Hydroxyhexanoyl-[acp] + NADP ⇌ NADPH + 3-Oxohexanoyl-[acp] | cytosol | 1.1.1.100, 2.3.1.85, 2.3.1.86 | WP_087163453.1 | -
rxn05330_c0: (3R)-3-Hydroxybutanoyl-[acyl-carrier-protein] hydro-lyase | D-3-Hydroxyhexanoyl-[acp] ⇌ (2E)-Hexenoyl-[acp] + H2O | cytosol | 2.3.1.85, 2.3.1.86, 4.2.1.58 | WP_087163456.1 | -
rxn05339_c0: (3R)-3-Hydroxybutanoyl-[acyl-carrier protein]:NADP+ oxidoreductase | NADP + (R)-3-Hydroxybutanoyl-[acyl-carrier protein] ⇌ NADPH + Acetoacetyl-ACP | cytosol | 1.1.1.100, 2.3.1.85, 2.3.1.86 | WP_087163453.1 | -
rxn00947_c0: Palmitate:CoA ligase (AMP-forming) | ATP + CoA + Palmitate → Palmitoyl-CoA + PPi + AMP + H+ | cytosol | 6.2.1.3 | WP_087163958.1 or WP_242963564.1 | -
rxn05342_c0: (3R)-3-Hydroxytetradecanoyl-[acyl-carrier-protein]:NADP+ oxidoreductase | NADP + HMA ⇌ NADPH + 3-oxotetradecanoyl-acp | cytosol | 1.1.1.100, 2.3.1.85, 2.3.1.86 | WP_087163453.1 | -
rxn05331_c0: (3R)-3-Hydroxybutanoyl-[acyl-carrier-protein] hydro-lyase | D-3-Hydroxydodecanoyl-[acp] ⇌ (2E)-Dodecenoyl-[acp] + H2O | cytosol | 2.3.1.85, 2.3.1.86, 4.2.1.58 | WP_087163456.1 | -
rxn00533_c0: Acetyl-CoA:carbon-dioxide ligase (ADP-forming) | ATP + Acetyl-CoA + H2CO3 → ADP + Phosphate + H+ + Malonyl-CoA | cytosol | 6.4.1.2 | WP_087163915.1 or WP_087163459.1 or WP_087163458.1 or WP_087163915.1 | -
rxn05465_c0: Malonyl-CoA:[acyl-carrier-protein] S-malonyltransferase | H+ + Malonyl-CoA + ACP ⇌ CoA + Malonyl-acyl-carrierprotein- | cytosol | 2.3.1.39, 2.3.1.85, 2.3.1.86 | WP_087164670.1 or WP_087163959.1 or WP_087163450.1 or WP_087163452.1 | -
rxn05346_c0: butyryl-[acyl-carrier protein]:malonyl-[acyl-carrier-protein] C-acyltransferase (decarboxylating) | Butyryl-ACP + Malonyl-acyl-carrierprotein- → 3-Oxohexanoyl-[acp] + CO2 + ACP | cytosol | 2.3.1.179, 2.3.1.180, 2.3.1.41 | WP_162609617.1 | -
rxn05349_c0: acetyl-CoA:[acyl-carrier-protein] S-acetyltransferase | Acetyl-CoA + ACP ⇌ CoA + Acetyl-ACP | cytosol | 2.3.1.179, 2.3.1.180, 2.3.1.38 | WP_087164670.1 or WP_087163959.1 or WP_087163450.1 | -
rxn05347_c0: Acyl-[acyl-carrier-protein]:malonyl-[acyl-carrier-protein] C-acyltransferase (decarboxylating) | Acetyl-ACP + Malonyl-acyl-carrierprotein- → Acetoacetyl-ACP + CO2 + ACP | cytosol | 2.3.1.179, 2.3.1.180, 2.3.1.41 | WP_162609617.1 | -
rxn05350_c0: hexanoyl-[acyl-carrier protein]:malonyl-[acyl-carrier-protein] C-acyltransferase (decarboxylating) | Hexanoyl-ACP + H+ + Malonyl-acyl-carrierprotein- → 3-oxooctanoyl-acp + CO2 + ACP | cytosol | 2.3.1.179, 2.3.1.180, 2.3.1.41 | WP_162609617.1 | -
rxn05341_c0: (3R)-3-Hydroxyoctanoyl-[acyl-carrier-protein]:NADP+ oxidoreductase | NADP + (R)-3-Hydroxyoctanoyl-[acyl-carrier protein] ⇌ NADPH + H+ + 3-oxooctanoyl-acp | cytosol | 1.1.1.100, 2.3.1.85, 2.3.1.86 | WP_087163453.1 | -
rxn05348_c0: Decanoyl-[acyl-carrier protein]:malonyl-[acyl-carrier-protein] C-acyltransferase (decarboxylating) | Decanoyl-ACP + Malonyl-acyl-carrierprotein- → 3-oxododecanoyl-acp + CO2 + ACP | cytosol | 2.3.1.179, 2.3.1.180, 2.3.1.41 | WP_162609617.1 | -
rxn05345_c0: dodecanoyl-[acyl-carrier-protein]:malonyl-[acyl-carrier-protein] C-acyltransferase (decarboxylating) | Dodecanoyl-ACP + Malonyl-acyl-carrierprotein- → 3-oxotetradecanoyl-acp + CO2 + ACP | cytosol | 2.3.1.179, 2.3.1.180, 2.3.1.41 | WP_162609617.1 | -
rxn05344_c0: Tetradecanoyl-[acyl-carrier protein]:malonyl-[acyl-carrier-protein] C-acyltransferase (decarboxylating) | Myristoyl-ACP + Malonyl-acyl-carrierprotein- → CO2 + 3-oxohexadecanoyl-acp + ACP | cytosol | 2.3.1.179, 2.3.1.180, 2.3.1.41 | WP_162609617.1 | -
rxn05343_c0: Octanoyl-[acyl-carrier protein]:malonyl-[acyl-carrier-protein] C-acyltransferase (decarboxylating) | Octanoyl-ACP + Malonyl-acyl-carrierprotein- → CO2 + 3-oxodecanoyl-acp + ACP | cytosol | 2.3.1.179, 2.3.1.180, 2.3.1.41 | WP_162609617.1 | -

Genes: WP_087163456.1, WP_162609617.1, WP_087163453.1, WP_087164670.1, WP_087163959.1, WP_087163450.1, WP_087163452.1, WP_087163958.1, WP_242963564.1, WP_087163915.1, WP_087163459.1, WP_087163458.1